Alanine, aspartate and glutamate metabolism in Rickettsia japonica (strain ATCC VR-1363 / YH)
Subsystem of Path2Models BMID000000141830, a genome-scale metabolic model of Rickettsia japonica (strain ATCC VR-1363 / YH). It holds 13 reactions and 9 genes.
The model assigns no subsystems; reactions are grouped by the KEGG pathway of their KEGG reaction, so a group may be only a fragment of its pathway. Arrows are two-way because the pipeline did not curate directions.

- 2 H(+) + succinate(2-) + NADPH <-> 4-oxobutanoate + H2O + NADP(+) in the intracellular. Succinate-semialdehyde:NADP+ oxidoreductase (EC 1.2.1.16, 1.2.1.79), encoded by RJP_RS03275 [RJP_0484] or MetaCyc_GJUC_484_MONOMER. KEGG R00714.
- H(+) + 2-oxoglutarate + L-glutamine zwitterion + NADPH <-> NADP(+) + 2 L-glutamate in the intracellular. L-Glutamate:NADP+ oxidoreductase (transaminating) (EC 1.4.1.13), encoded by RJP_RS00675 [RJP_0091] or RJP_RS06005 [RJP_0867] or MetaCyc_GJUC_5_MONOMER. KEGG R00114.
- oxaloacetate + L-glutamate <-> 2-oxoglutarate + L-aspartate(1-) in the intracellular. L-Aspartate:2-oxoglutarate aminotransferase (EC 2.6.1.1), encoded by RJP_RS00675 [RJP_0091] or MetaCyc_GJUC_91_MONOMER. KEGG R00355.
- H2O + NAD(+) + L-glutamate <-> H(+) + NADH(2-) + NH4(+) + 2-oxoglutarate in the intracellular. L-glutamate:NAD+ oxidoreductase (deaminating) (EC 1.4.1.2, 1.4.1.3, 1.4.1.4), encoded by RJP_RS06005 [RJP_0867] or RJP_RS00675 [RJP_0091] or MetaCyc_GJUC_867_MONOMER. KEGG R00243.
- H(+) + NADH(2-) + 2-oxoglutarate + L-glutamine zwitterion <-> NAD(+) + 2 L-glutamate in the intracellular. L-glutamate:NAD+ oxidoreductase (transaminating) (EC 1.4.1.14), encoded by RJP_RS00675 [RJP_0091] or RJP_RS06005 [RJP_0867] or MetaCyc_GJUC_5_MONOMER. KEGG R00093.
- H(+) + L-glutamine zwitterion + ADP + phosphate <-> NH4(+) + ATP + L-glutamate in the intracellular. L-Glutamate:ammonia ligase (ADP-forming) (EC 6.3.1.2), encoded by RJP_RS03530 [RJP_0513] or MetaCyc_GJUC_513_MONOMER. KEGG R00253.
- H2O + L-glutamine zwitterion <-> NH4(+) + L-glutamate in the intracellular. L-Glutamine amidohydrolase (EC 1.4.1.13, 1.4.7.1, 3.5.1.2, 3.5.1.38, 4.3.3.6, 6.3.5.4, 6.3.5.5), encoded by RJP_RS03530 [RJP_0513] or MetaCyc_GJUC_5_MONOMER. KEGG R00256.
- H2O + NADP(+) + L-glutamate <-> H(+) + NH4(+) + 2-oxoglutarate + NADPH in the intracellular. L-Glutamate:NADP+ oxidoreductase (deaminating) (EC 1.4.1.13, 1.4.1.2, 1.4.1.3, 1.4.1.4), encoded by RJP_RS00675 [RJP_0091] or RJP_RS06005 [RJP_0867] or MetaCyc_GJUC_5_MONOMER. KEGG R00248.
- pyruvate + L-glutamate <-> 2-oxoglutarate + L-alanine zwitterion in the intracellular. L-Alanine:2-oxoglutarate aminotransferase (EC 2.6.1.2), encoded by RJP_RS00675 [RJP_0091]. KEGG R00258.
- 4-oxobutanoate + L-glutamate <-> 4-aminobutanoate + 2-oxoglutarate in the intracellular. 4-aminobutanoate:2-oxoglutarate aminotransferase (EC 2.6.1.19), no gene assigned. KEGG R01648.
- 2 H(+) + NADH(2-) + succinate(2-) <-> 4-oxobutanoate + H2O + NAD(+) in the intracellular. Succinate-semialdehyde:NAD+ oxidoreductase (EC 1.2.1.16, 1.2.1.24), encoded by RJP_RS03275 [RJP_0484]. KEGG R00713.
- H(+) + IMP(2-) + L-aspartate(1-) + GTP <-> 2 H(+) + GDP(2-) + N(6)-(1,2-dicarboxylatoethyl)-AMP(4-) + phosphate in the intracellular. IMP:L-aspartate ligase (GDP-forming) (EC 6.3.4.4), no gene assigned. KEGG R01135.
- AMP + fumarate(2-) <-> N(6)-(1,2-dicarboxylatoethyl)-AMP(4-) in the intracellular. N6-(1,2-dicarboxyethyl)AMP AMP-lyase (fumarate-forming) (EC 4.3.2.2), no gene assigned. KEGG R01083.

Genes: RJP_RS00675, MetaCyc_GJUC_91_MONOMER, RJP_RS03275, MetaCyc_GJUC_484_MONOMER, RJP_RS06005, MetaCyc_GJUC_867_MONOMER, RJP_RS03530, MetaCyc_GJUC_513_MONOMER, MetaCyc_GJUC_5_MONOMER